Transport, periplasmatic in Shigella flexneri 2002017 (part 6 of 6)
Subsystem of AGORA2 Shigella flexneri 2002017, a genome-scale metabolic model of Shigella flexneri 2002017, version 2.01. It holds 1091 reactions.

reaction | equation | compartment | EC | gene rule | PMID
D-serine diffusion extracellular to periplasm | D-serine [extracellular space] <=> D-serine [periplasm] | several | - | - | -
d_Serine transport via proton symport, periplasmatic | H+ [periplasm] + D-serine [periplasm] <=> H+ [cytosol] + D-serine [cytosol] | several | - | - | -
L-serine diffusion extracellular to periplasm | L-serine [extracellular space] <=> L-serine [periplasm] | several | - | - | -
Major Facilitator (Mfs) Tcdb:2.A.18.8.1, periplasmatic | H+ [periplasm] + L-serine [periplasm] => H+ [cytosol] + L-serine [cytosol] | several | - | - | -
Major Facilitator (Mfs) Tcdb:2.A.1.44.1, periplasmatic | L-serine [periplasm] <=> L-serine [cytosol] | several | - | - | -
Nw 1689 Acyl Glucuronide diffusion extracellular to periplasm | Nw 1689 Acyl Glucuronide [extracellular space] <=> Nw 1689 Acyl Glucuronide [periplasm] | several | - | - | -
Glucuronate transport in via proton symport Nw 1689 Acyl Glucuronide, periplasmatic | H+ [periplasm] + Nw 1689 Acyl Glucuronide [periplasm] => H+ [cytosol] + Nw 1689 Acyl Glucuronide [cytosol] | several | - | - | -
beta-glucuronidase reaction product export Nw 1689 (N-Dealkylated Safinamide), periplasmatic | Nw 1689 (N-Dealkylated Safinamide) [cytosol] => Nw 1689 (N-Dealkylated Safinamide) [periplasm] | several | - | - | -
Nw 1689 (N-Dealkylated Safinamide) diffusion extracellular to periplasm | Nw 1689 (N-Dealkylated Safinamide) [extracellular space] <=> Nw 1689 (N-Dealkylated Safinamide) [periplasm] | several | - | - | -
Sulfathiazole Glucuronide diffusion extracellular to periplasm | Sulfathiazole Glucuronide [extracellular space] <=> Sulfathiazole Glucuronide [periplasm] | several | - | - | -
Glucuronate transport in via proton symport Sulfathiazole Glucuronide, periplasmatic | H+ [periplasm] + Sulfathiazole Glucuronide [periplasm] => H+ [cytosol] + Sulfathiazole Glucuronide [cytosol] | several | - | - | -
beta-glucuronidase reaction product export Sulfathiazole, periplasmatic | Sulfathiazole [cytosol] => Sulfathiazole [periplasm] | several | - | - | -
Sulfathiazole diffusion extracellular to periplasm | Sulfathiazole [extracellular space] <=> Sulfathiazole [periplasm] | several | - | - | -
simvastatin-acyl-glucuronide diffusion extracellular to periplasm | simvastatin-acyl-glucuronide [extracellular space] <=> simvastatin-acyl-glucuronide [periplasm] | several | - | - | -
Glucuronate transport in via proton symport simvastatin-acyl-glucuronide, periplasmatic | H+ [periplasm] + simvastatin-acyl-glucuronide [periplasm] => H+ [cytosol] + simvastatin-acyl-glucuronide [cytosol] | several | - | - | -
2-Sulfamoylacetylphenol Glucuronide diffusion extracellular to periplasm | 2-Sulfamoylacetylphenol Glucuronide [extracellular space] <=> 2-Sulfamoylacetylphenol Glucuronide [periplasm] | several | - | - | -
Glucuronate transport in via proton symport 2-Sulfamoylacetylphenol Glucuronide, periplasmatic | H+ [periplasm] + 2-Sulfamoylacetylphenol Glucuronide [periplasm] => H+ [cytosol] + 2-Sulfamoylacetylphenol Glucuronide [cytosol] | several | - | - | -
beta-glucuronidase reaction product export 2-Sulfamoylacetylphenol, periplasmatic | 2-Sulfamoylacetylphenol [cytosol] => 2-Sulfamoylacetylphenol [periplasm] | several | - | - | -
2-Sulfamoylacetylphenol diffusion extracellular to periplasm | 2-Sulfamoylacetylphenol [extracellular space] <=> 2-Sulfamoylacetylphenol [periplasm] | several | - | - | -
beta-glucuronidase reaction product export simvastatin dihydroxy acid form, periplasmatic | simvastatin dihydroxy acid form [cytosol] => simvastatin dihydroxy acid form [periplasm] | several | - | - | -
simvastatin dihydroxy acid form diffusion extracellular to periplasm | simvastatin dihydroxy acid form [extracellular space] <=> simvastatin dihydroxy acid form [periplasm] | several | - | - | -
SN38 glucuronide diffusion extracellular to periplasm | SN38 glucuronide [extracellular space] <=> SN38 glucuronide [periplasm] | several | - | - | -
Glucuronate transport in via proton symport SN38 glucuronide, periplasmatic | H+ [periplasm] + SN38 glucuronide [periplasm] => H+ [cytosol] + SN38 glucuronide [cytosol] | several | - | - | -
beta-glucuronidase reaction product export SN-38 (active metabolite of irinotecan), periplasmatic | SN-38 [cytosol] => SN-38 [periplasm] | several | - | - | -
SN-38 diffusion extracellular to periplasm | SN-38 [extracellular space] <=> SN-38 [periplasm] | several | - | - | -
sulfate diffusion extracellular to periplasm | sulfate [extracellular space] <=> sulfate [periplasm] | several | - | - | -
sulfate transport in via proton symport, periplasmatic | H+ [periplasm] + sulfate [periplasm] <=> H+ [cytosol] + sulfate [cytosol] | several | - | - | -
sulfate transport via ABC system, periplasmatic | ATP [cytosol] + H2O [cytosol] + sulfate [periplasm] => ADP [cytosol] + H+ [cytosol] + phosphate [cytosol] + sulfate [cytosol] | several | 3.6.3.25 | - | -
Spermidine diffusion extracellular to periplasm | Spermidine [extracellular space] <=> Spermidine [periplasm] | several | - | - | -
spermidine transport via ABC system, periplasmatic | ATP [cytosol] + H2O [cytosol] + Spermidine [periplasm] => ADP [cytosol] + H+ [cytosol] + phosphate [cytosol] + Spermidine [cytosol] | several | 3.6.3.31 | - | -
spermidine excretion (cytosol to extracellular), periplasmatic | Spermidine [cytosol] => Spermidine [periplasm] | several | - | - | -
Sulfinpyrazone Glucuronide diffusion extracellular to periplasm | Sulfinpyrazone Glucuronide [extracellular space] <=> Sulfinpyrazone Glucuronide [periplasm] | several | - | - | -
Glucuronate transport in via proton symport Sulfinpyrazone Glucuronide, periplasmatic | H+ [periplasm] + Sulfinpyrazone Glucuronide [periplasm] => H+ [cytosol] + Sulfinpyrazone Glucuronide [cytosol] | several | - | - | -
Sulfinpyrazone Sulfone Glucuronide diffusion extracellular to periplasm | Sulfinpyrazone Sulfone Glucuronide [extracellular space] <=> Sulfinpyrazone Sulfone Glucuronide [periplasm] | several | - | - | -
Glucuronate transport in via proton symport Sulfinpyrazone Sulfone Glucuronide, periplasmatic | H+ [periplasm] + Sulfinpyrazone Sulfone Glucuronide [periplasm] => H+ [cytosol] + Sulfinpyrazone Sulfone Glucuronide [cytosol] | several | - | - | -
beta-glucuronidase reaction product export Sulfinpyrazone Sulfone, periplasmatic | Sulfinpyrazone Sulfone [cytosol] => Sulfinpyrazone Sulfone [periplasm] | several | - | - | -
Sulfinpyrazone Sulfone diffusion extracellular to periplasm | Sulfinpyrazone Sulfone [extracellular space] <=> Sulfinpyrazone Sulfone [periplasm] | several | - | - | -
beta-glucuronidase reaction product export Sulfinpyrazone, periplasmatic | Sulfinpyrazone [cytosol] => Sulfinpyrazone [periplasm] | several | - | - | -
Sulfinpyrazone diffusion extracellular to periplasm | Sulfinpyrazone [extracellular space] <=> Sulfinpyrazone [periplasm] | several | - | - | -
Dopamine transport out via proton symport, periplasmatic | H+ [cytosol] + Serotonin [cytosol] => H+ [periplasm] + Serotonin [periplasm] | several | - | - | -
serotonin(1+) diffusion extracellular to periplasm | Serotonin [extracellular space] <=> Serotonin [periplasm] | several | - | - | -
Sitagliptin M3 (Ether Glucuronide Conjugate Of A Hydroxylated Derivative) diffusion extracellular to periplasm | Sitagliptin M3 (Ether Glucuronide Conjugate Of A Hydroxylated Derivative) [extracellular space] <=> Sitagliptin M3 (Ether Glucuronide Conjugate Of A Hydroxylated Derivative) [periplasm] | several | - | - | -
Glucuronate transport in via proton symport Sitagliptin M3 (Ether Glucuronide Conjugate Of A Hydroxylated Derivative), periplasm... <Preview truncated at 128 characters> | H+ [periplasm] + Sitagliptin M3 (Ether Glucuronide Conjugate Of A Hydroxylated Derivative) [periplasm] => H+ [cytosol] + Sitagliptin M3 (Ether Glucuronide Conjugate Of A Hydroxylated Derivative) [cytosol] | several | - | - | -
Sitagliptin M4 (N-Carbomyl Glucuronide Conjugate) diffusion extracellular to periplasm | Sitagliptin M4 (N-Carbomyl Glucuronide Conjugate) [extracellular space] <=> Sitagliptin M4 (N-Carbomyl Glucuronide Conjugate) [periplasm] | several | - | - | -
Glucuronate transport in via proton symport Sitagliptin M4 (N-Carbomyl Glucuronide Conjugate), periplasmatic | H+ [periplasm] + Sitagliptin M4 (N-Carbomyl Glucuronide Conjugate) [periplasm] => H+ [cytosol] + Sitagliptin M4 (N-Carbomyl Glucuronide Conjugate) [cytosol] | several | - | - | -
beta-glucuronidase reaction product export Sitagliptin, periplasmatic | Sitagliptin [cytosol] => Sitagliptin [periplasm] | several | - | - | -
Sitagliptin diffusion extracellular to periplasm | Sitagliptin [extracellular space] <=> Sitagliptin [periplasm] | several | - | - | -
Stachyose diffusion extracellular to periplasm | Stachyose [extracellular space] <=> Stachyose [periplasm] | several | - | - | -
stachyose transport via ABC system (import), periplasmatic | ATP [cytosol] + H2O [cytosol] + Stachyose [periplasm] => ADP [cytosol] + H+ [cytosol] + phosphate [cytosol] + Stachyose [cytosol] | several | - | - | -
Sucrose diffusion extracellular to periplasm | Sucrose [extracellular space] <=> Sucrose [periplasm] | several | - | - | -
sucrose transport via PEP:Pyr PTS, periplasmatic | Phosphoenolpyruvate [cytosol] + Sucrose [periplasm] => Pyruvate [cytosol] + Sucrose 6-phosphate [cytosol] | several | - | - | -
sulfoacetate diffusion extracellular to periplasm | sulfoacetate [extracellular space] <=> sulfoacetate [periplasm] | several | - | - | -
sulfoacetate transport via ABC system, periplasmatic | ATP [cytosol] + H2O [cytosol] + sulfoacetate [periplasm] => ADP [cytosol] + H+ [cytosol] + phosphate [cytosol] + sulfoacetate [cytosol] | several | - | - | -
S-4-Hydroxywarfarin Glucuronate diffusion extracellular to periplasm | S-4-Hydroxywarfarin Glucuronate [extracellular space] <=> S-4-Hydroxywarfarin Glucuronate [periplasm] | several | - | - | -
Glucuronate transport in via proton symport S-4-Hydroxywarfarin Glucuronate, periplasmatic | S-4-Hydroxywarfarin Glucuronate [periplasm] + H+ [periplasm] => S-4-Hydroxywarfarin Glucuronate [cytosol] + H+ [cytosol] | several | - | - | -
beta-glucuronidase reaction product export S-4-Hydroxywarfarin, periplasmatic | S-4-Hydroxywarfarin [cytosol] => S-4-Hydroxywarfarin [periplasm] | several | - | - | -
S-4-Hydroxywarfarin diffusion extracellular to periplasm | S-4-Hydroxywarfarin [extracellular space] <=> S-4-Hydroxywarfarin [periplasm] | several | - | - | -
S-6-Hydroxywarfarin Glucuronate diffusion extracellular to periplasm | S-6-Hydroxywarfarin Glucuronate [extracellular space] <=> S-6-Hydroxywarfarin Glucuronate [periplasm] | several | - | - | -
Glucuronate transport in via proton symport S-6-Hydroxywarfarin Glucuronate, periplasmatic | S-6-Hydroxywarfarin Glucuronate [periplasm] + H+ [periplasm] => S-6-Hydroxywarfarin Glucuronate [cytosol] + H+ [cytosol] | several | - | - | -
beta-glucuronidase reaction product export S-6-Hydroxywarfarin, periplasmatic | S-6-Hydroxywarfarin [cytosol] => S-6-Hydroxywarfarin [periplasm] | several | - | - | -
S-6-Hydroxywarfarin diffusion extracellular to periplasm | S-6-Hydroxywarfarin [extracellular space] <=> S-6-Hydroxywarfarin [periplasm] | several | - | - | -
N-(2-Methyl-3-Chlorophenyl)-Anthranilic Acid diffusion extracellular to periplasm | N-(2-Methyl-3-Chlorophenyl)-Anthranilic Acid [extracellular space] <=> N-(2-Methyl-3-Chlorophenyl)-Anthranilic Acid [periplasm] | several | - | - | -
Glucuronate transport in via proton symport N-(2-Methyl-3-Chlorophenyl)-Anthranilic Acid, periplasmatic | H+ [periplasm] + N-(2-Methyl-3-Chlorophenyl)-Anthranilic Acid [periplasm] => H+ [cytosol] + N-(2-Methyl-3-Chlorophenyl)-Anthranilic Acid [cytosol] | several | - | - | -
Taurine diffusion extracellular to periplasm | Taurine [extracellular space] <=> Taurine [periplasm] | several | - | - | -
taurine transport via ABC system, periplasmatic | ATP [cytosol] + H2O [cytosol] + Taurine [periplasm] => ADP [cytosol] + H+ [cytosol] + phosphate [cytosol] + Taurine [cytosol] | several | 3.6.3.36 | - | -
Troglitazone Glucuronide diffusion extracellular to periplasm | Troglitazone Glucuronide [extracellular space] <=> Troglitazone Glucuronide [periplasm] | several | - | - | -
Glucuronate transport in via proton symport Troglitazone Glucuronide, periplasmatic | H+ [periplasm] + Troglitazone Glucuronide [periplasm] => H+ [cytosol] + Troglitazone Glucuronide [cytosol] | several | - | - | -
beta-glucuronidase reaction product export Troglitazone, periplasmatic | Troglitazone [cytosol] => Troglitazone [periplasm] | several | - | - | -
Troglitazone diffusion extracellular to periplasm | Troglitazone [extracellular space] <=> Troglitazone [periplasm] | several | - | - | -
Thiamin diffusion extracellular to periplasm | Thiamin [extracellular space] <=> Thiamin [periplasm] | several | - | - | -
thiamine transport via ABC system, periplasmatic | ATP [cytosol] + H2O [cytosol] + Thiamin [periplasm] => ADP [cytosol] + H+ [cytosol] + phosphate [cytosol] + Thiamin [cytosol] | several | - | - | -
L-threonine diffusion extracellular to periplasm | L-threonine [extracellular space] <=> L-threonine [periplasm] | several | - | - | -
L-threonine reversible transport via proton symport, periplasmatic | H+ [periplasm] + L-threonine [periplasm] <=> H+ [cytosol] + L-threonine [cytosol] | several | - | - | -
beta-glucuronidase reaction product export thiomethyl-sulphoxide-conjugate-acetaminophen, periplasmatic | thiomethyl-sulphoxide-conjugate-acetaminophen [cytosol] => thiomethyl-sulphoxide-conjugate-acetaminophen [periplasm] | several | - | - | -
thiomethyl-sulphoxide-conjugate-acetaminophen diffusion extracellular to periplasm | thiomethyl-sulphoxide-conjugate-acetaminophen [extracellular space] <=> thiomethyl-sulphoxide-conjugate-acetaminophen [periplasm] | several | - | - | -
Thymidine diffusion extracellular to periplasm | Thymidine [extracellular space] <=> Thymidine [periplasm] | several | - | - | -
Thymidine Transport in via Proton Symport Reversible, periplasmatic | H+ [periplasm] + Thymidine [periplasm] <=> H+ [cytosol] + Thymidine [cytosol] | several | - | - | -
beta-glucuronidase reaction product export Tolfenamic Acid 1A, periplasmatic | Tolfenamic Acid 1A [cytosol] => Tolfenamic Acid 1A [periplasm] | several | - | - | -
Tolfenamic Acid 1A diffusion extracellular to periplasm | Tolfenamic Acid 1A [extracellular space] <=> Tolfenamic Acid 1A [periplasm] | several | - | - | -
beta-glucuronidase reaction product export Tolfenamic Acid 1B, periplasmatic | Tolfenamic Acid 1B [cytosol] => Tolfenamic Acid 1B [periplasm] | several | - | - | -
Tolfenamic Acid 1B diffusion extracellular to periplasm | Tolfenamic Acid 1B [extracellular space] <=> Tolfenamic Acid 1B [periplasm] | several | - | - | -
beta-glucuronidase reaction product export Tolfenamic Acid 1X, periplasmatic | Tolfenamic Acid 1X [cytosol] => Tolfenamic Acid 1X [periplasm] | several | - | - | -
Tolfenamic Acid 1X diffusion extracellular to periplasm | Tolfenamic Acid 1X [extracellular space] <=> Tolfenamic Acid 1X [periplasm] | several | - | - | -
beta-glucuronidase reaction product export Tolfenamic Acid 2A, periplasmatic | Tolfenamic Acid 2A [cytosol] => Tolfenamic Acid 2A [periplasm] | several | - | - | -
Tolfenamic Acid 2A diffusion extracellular to periplasm | Tolfenamic Acid 2A [extracellular space] <=> Tolfenamic Acid 2A [periplasm] | several | - | - | -
beta-glucuronidase reaction product export Tolfenamic Acid 2, periplasmatic | Tolfenamic Acid 2 [cytosol] => Tolfenamic Acid 2 [periplasm] | several | - | - | -
Tolfenamic Acid 2 diffusion extracellular to periplasm | Tolfenamic Acid 2 [extracellular space] <=> Tolfenamic Acid 2 [periplasm] | several | - | - | -
beta-glucuronidase reaction product export Tolfenamic Acid 3, periplasmatic | Tolfenamic Acid 3 [cytosol] => Tolfenamic Acid 3 [periplasm] | several | - | - | -
Tolfenamic Acid 3 diffusion extracellular to periplasm | Tolfenamic Acid 3 [extracellular space] <=> Tolfenamic Acid 3 [periplasm] | several | - | - | -
beta-glucuronidase reaction product export Tolfenamic Acid 4, periplasmatic | Tolfenamic Acid 4 [cytosol] => Tolfenamic Acid 4 [periplasm] | several | - | - | -
Tolfenamic Acid 4 diffusion extracellular to periplasm | Tolfenamic Acid 4 [extracellular space] <=> Tolfenamic Acid 4 [periplasm] | several | - | - | -
N-(2-Hydroxymethyl-3-Chlorophenyl)-Anthranilic Acid  diffusion extracellular to periplasm | N-(2-Hydroxymethyl-3-Chlorophenyl)-Anthranilic Acid [extracellular space] <=> N-(2-Hydroxymethyl-3-Chlorophenyl)-Anthranilic Acid [periplasm] | several | - | - | -
Glucuronate transport in via proton symport N-(2-Hydroxymethyl-3-Chlorophenyl)-Anthranilic Acid, periplasmatic | H+ [periplasm] + N-(2-Hydroxymethyl-3-Chlorophenyl)-Anthranilic Acid [periplasm] => H+ [cytosol] + N-(2-Hydroxymethyl-3-Chlorophenyl)-Anthranilic Acid [cytosol] | several | - | - | -
N-(2-Hydroxymethyl-3-Chloro-4-Hydroxyphenyl)-Anthranilic Acid  diffusion extracellular to periplasm | N-(2-Hydroxymethyl-3-Chloro-4-Hydroxyphenyl)-Anthranilic Acid [extracellular space] <=> N-(2-Hydroxymethyl-3-Chloro-4-Hydroxyphenyl)-Anthranilic Acid [periplasm] | several | - | - | -
Glucuronate transport in via proton symport N-(2-Hydroxymethyl-3-Chloro-4-Hydroxyphenyl)-Anthranilic Acid, periplasmatic | H+ [periplasm] + N-(2-Hydroxymethyl-3-Chloro-4-Hydroxyphenyl)-Anthranilic Acid [periplasm] => H+ [cytosol] + N-(2-Hydroxymethyl-3-Chloro-4-Hydroxyphenyl)-Anthranilic Acid [cytosol] | several | - | - | -
N-(2-Formyl-3-Chlorophenyl) Anthranilic Acid  diffusion extracellular to periplasm | N-(2-Formyl-3-Chlorophenyl) Anthranilic Acid [extracellular space] <=> N-(2-Formyl-3-Chlorophenyl) Anthranilic Acid [periplasm] | several | - | - | -
Glucuronate transport in via proton symport N-(2-Formyl-3-Chlorophenyl) Anthranilic Acid, periplasmatic | H+ [periplasm] + N-(2-Formyl-3-Chlorophenyl) Anthranilic Acid [periplasm] => H+ [cytosol] + N-(2-Formyl-3-Chlorophenyl) Anthranilic Acid [cytosol] | several | - | - | -
Tolfenamic Acid M4A diffusion extracellular to periplasm | Tolfenamic Acid M4A [extracellular space] <=> Tolfenamic Acid M4A [periplasm] | several | - | - | -
Glucuronate transport in via proton symport Tolfenamic Acid M4A, periplasmatic | H+ [periplasm] + Tolfenamic Acid M4A [periplasm] => H+ [cytosol] + Tolfenamic Acid M4A [cytosol] | several | - | - | -
N-(2-Methyl-3- Chloro-4-Hydroxyphenyl)-Anthranilic Acid  diffusion extracellular to periplasm | N-(2-Methyl-3- Chloro-4-Hydroxyphenyl)-Anthranilic Acid [extracellular space] <=> N-(2-Methyl-3- Chloro-4-Hydroxyphenyl)-Anthranilic Acid [periplasm] | several | - | - | -
Glucuronate transport in via proton symport N-(2-Methyl-3- Chloro-4-Hydroxyphenyl)-Anthranilic Acid, periplasmatic | H+ [periplasm] + N-(2-Methyl-3- Chloro-4-Hydroxyphenyl)-Anthranilic Acid [periplasm] => H+ [cytosol] + N-(2-Methyl-3- Chloro-4-Hydroxyphenyl)-Anthranilic Acid [cytosol] | several | - | - | -
Tolfenamic Acid M5A diffusion extracellular to periplasm | Tolfenamic Acid M5A [extracellular space] <=> Tolfenamic Acid M5A [periplasm] | several | - | - | -
Glucuronate transport in via proton symport Tolfenamic Acid M5A, periplasmatic | H+ [periplasm] + Tolfenamic Acid M5A [periplasm] => H+ [cytosol] + Tolfenamic Acid M5A [cytosol] | several | - | - | -
Tolfenamic Acid M5B diffusion extracellular to periplasm | Tolfenamic Acid M5B [extracellular space] <=> Tolfenamic Acid M5B [periplasm] | several | - | - | -
Glucuronate transport in via proton symport Tolfenamic Acid M5B, periplasmatic | H+ [periplasm] + Tolfenamic Acid M5B [periplasm] => H+ [cytosol] + Tolfenamic Acid M5B [cytosol] | several | - | - | -
N-(2-Methyl-3-Chloro-5-Hydroxyphenyl)-Anthranilic Acid  diffusion extracellular to periplasm | N-(2-Methyl-3-Chloro-5-Hydroxyphenyl)-Anthranilic Acid [extracellular space] <=> N-(2-Methyl-3-Chloro-5-Hydroxyphenyl)-Anthranilic Acid [periplasm] | several | - | - | -
Glucuronate transport in via proton symport N-(2-Methyl-3-Chloro-5-Hydroxyphenyl)-Anthranilic Acid, periplasmatic | H+ [periplasm] + N-(2-Methyl-3-Chloro-5-Hydroxyphenyl)-Anthranilic Acid [periplasm] => H+ [cytosol] + N-(2-Methyl-3-Chloro-5-Hydroxyphenyl)-Anthranilic Acid [cytosol] | several | - | - | -
beta-glucuronidase reaction product export N-(2-Methyl-3-Chloro-5-Hydroxyphenyl)-Anthranilic Acid, periplasmatic | N-(2-Methyl-3-Chloro-5-Hydroxyphenyl)-Anthranilic Acid [cytosol] => N-(2-Methyl-3-Chloro-5-Hydroxyphenyl)-Anthranilic Acid [periplasm] | several | - | - | -
N-(2-Carboxy-3-Chlorophenyl)-Anthranilic Acid  diffusion extracellular to periplasm | N-(2-Carboxy-3-Chlorophenyl)-Anthranilic Acid [extracellular space] <=> N-(2-Carboxy-3-Chlorophenyl)-Anthranilic Acid [periplasm] | several | - | - | -
Glucuronate transport in via proton symport N-(2-Carboxy-3-Chlorophenyl)-Anthranilic Acid, periplasmatic | H+ [periplasm] + N-(2-Carboxy-3-Chlorophenyl)-Anthranilic Acid [periplasm] => H+ [cytosol] + N-(2-Carboxy-3-Chlorophenyl)-Anthranilic Acid [cytosol] | several | - | - | -
N-(2-Methyl-3-Chloro-4-Metoxyphenyl)-Anthranilic Acid  diffusion extracellular to periplasm | N-(2-Methyl-3-Chloro-4-Metoxyphenyl)-Anthranilic Acid [extracellular space] <=> N-(2-Methyl-3-Chloro-4-Metoxyphenyl)-Anthranilic Acid [periplasm] | several | - | - | -
Glucuronate transport in via proton symport N-(2-Methyl-3-Chloro-4-Metoxyphenyl)-Anthranilic Acid, periplasmatic | H+ [periplasm] + N-(2-Methyl-3-Chloro-4-Metoxyphenyl)-Anthranilic Acid [periplasm] => H+ [cytosol] + N-(2-Methyl-3-Chloro-4-Metoxyphenyl)-Anthranilic Acid [cytosol] | several | - | - | -
beta-glucuronidase reaction product export Tolfenamic Acid, periplasmatic | Tolfenamic Acid [cytosol] => Tolfenamic Acid [periplasm] | several | - | - | -
Tolfenamic Acid diffusion extracellular to periplasm | Tolfenamic Acid [extracellular space] <=> Tolfenamic Acid [periplasm] | several | - | - | -
Telmisartan Glucuronide diffusion extracellular to periplasm | Telmisartan Glucuronide [extracellular space] <=> Telmisartan Glucuronide [periplasm] | several | - | - | -
Glucuronate transport in via proton symport Telmisartan Glucuronide, periplasmatic | H+ [periplasm] + Telmisartan Glucuronide [periplasm] => H+ [cytosol] + Telmisartan Glucuronide [cytosol] | several | - | - | -
beta-glucuronidase reaction product export Telmisartan, periplasmatic | Telmisartan [cytosol] => Telmisartan [periplasm] | several | - | - | -
Telmisartan diffusion extracellular to periplasm | Telmisartan [extracellular space] <=> Telmisartan [periplasm] | several | - | - | -
beta-glucuronidase reaction product export thiomethyl-conjugate-acetaminophen, periplasmatic | thiomethyl-conjugate-acetaminophen [cytosol] => thiomethyl-conjugate-acetaminophen [periplasm] | several | - | - | -
thiomethyl-conjugate-acetaminophen diffusion extracellular to periplasm | thiomethyl-conjugate-acetaminophen [extracellular space] <=> thiomethyl-conjugate-acetaminophen [periplasm] | several | - | - | -
Trimethylamine N-oxide diffusion extracellular to periplasm | Trimethylamine N-oxide [extracellular space] <=> Trimethylamine N-oxide [periplasm] | several | - | - | -
trimethylamine diffusion extracellular to periplasm | trimethylamine [extracellular space] <=> trimethylamine [periplasm] | several | - | - | -
Tolcapone N-Acetyl Amino Glucuronide diffusion extracellular to periplasm | Tolcapone N-Acetyl Amino Glucuronide [extracellular space] <=> Tolcapone N-Acetyl Amino Glucuronide [periplasm] | several | - | - | -
Glucuronate transport in via proton symport Tolcapone N-Acetyl Amino Glucuronide, periplasmatic | H+ [periplasm] + Tolcapone N-Acetyl Amino Glucuronide [periplasm] => H+ [cytosol] + Tolcapone N-Acetyl Amino Glucuronide [cytosol] | several | - | - | -
beta-glucuronidase reaction product export Tolcapone N-Acetyl Amino Metabolite, periplasmatic | Tolcapone N-Acetyl Amino Metabolite [cytosol] => Tolcapone N-Acetyl Amino Metabolite [periplasm] | several | - | - | -
Tolcapone N-Acetyl Amino Metabolite diffusion extracellular to periplasm | Tolcapone N-Acetyl Amino Metabolite [extracellular space] <=> Tolcapone N-Acetyl Amino Metabolite [periplasm] | several | - | - | -
Tolcapone Amine Glucuronide diffusion extracellular to periplasm | Tolcapone Amine Glucuronide [extracellular space] <=> Tolcapone Amine Glucuronide [periplasm] | several | - | - | -
Glucuronate transport in via proton symport Tolcapone Amine Glucuronide, periplasmatic | H+ [periplasm] + Tolcapone Amine Glucuronide [periplasm] => H+ [cytosol] + Tolcapone Amine Glucuronide [cytosol] | several | - | - | -
beta-glucuronidase reaction product export Tolcapone Amine Derivative, periplasmatic | Tolcapone Amine Derivative [cytosol] => Tolcapone Amine Derivative [periplasm] | several | - | - | -
Tolcapone Amine Derivative diffusion extracellular to periplasm | Tolcapone Amine Derivative [extracellular space] <=> Tolcapone Amine Derivative [periplasm] | several | - | - | -
Tolcapone 3-Beta-D-Glucuronide diffusion extracellular to periplasm | Tolcapone 3-Beta-D-Glucuronide [extracellular space] <=> Tolcapone 3-Beta-D-Glucuronide [periplasm] | several | - | - | -
Glucuronate transport in via proton symport Tolcapone 3-Beta-D-Glucuronide, periplasmatic | H+ [periplasm] + Tolcapone 3-Beta-D-Glucuronide [periplasm] => H+ [cytosol] + Tolcapone 3-Beta-D-Glucuronide [cytosol] | several | - | - | -
beta-glucuronidase reaction product export Tolcapone?Ñ?è, periplasmatic | Tolcapone [cytosol] => Tolcapone [periplasm] | several | - | - | -
Tolcapone?Ñ?è diffusion extracellular to periplasm | Tolcapone [extracellular space] <=> Tolcapone [periplasm] | several | - | - | -
beta-glucuronidase reaction product export Tempol Hydroxylamine, periplasmatic | Tempol Hydroxylamine [cytosol] => Tempol Hydroxylamine [periplasm] | several | - | - | -
Tempol Hydroxylamine diffusion extracellular to periplasm | Tempol Hydroxylamine [extracellular space] <=> Tempol Hydroxylamine [periplasm] | several | - | - | -
Tempol 1-O-Glucuronide And 4-O-Glucoside diffusion extracellular to periplasm | Tempol 1-O-Glucuronide And 4-O-Glucoside [extracellular space] <=> Tempol 1-O-Glucuronide And 4-O-Glucoside [periplasm] | several | - | - | -
Glucuronate transport in via proton symport Tempol 1-O-Glucuronide And 4-O-Glucoside, periplasmatic | H+ [periplasm] + Tempol 1-O-Glucuronide And 4-O-Glucoside [periplasm] => H+ [cytosol] + Tempol 1-O-Glucuronide And 4-O-Glucoside [cytosol] | several | - | - | -
Tempol 4-O-Glucuronide diffusion extracellular to periplasm | Tempol 4-O-Glucuronide [extracellular space] <=> Tempol 4-O-Glucuronide [periplasm] | several | - | - | -
Glucuronate transport in via proton symport Tempol 4-O-Glucuronide, periplasmatic | H+ [periplasm] + Tempol 4-O-Glucuronide [periplasm] => H+ [cytosol] + Tempol 4-O-Glucuronide [cytosol] | several | - | - | -
beta-glucuronidase reaction product export Tempol 4-O-Glucoside, periplasmatic | Tempol 4-O-Glucoside [cytosol] => Tempol 4-O-Glucoside [periplasm] | several | - | - | -
Tempol 4-O-Glucoside diffusion extracellular to periplasm | Tempol 4-O-Glucoside [extracellular space] <=> Tempol 4-O-Glucoside [periplasm] | several | - | - | -
Trehalose diffusion extracellular to periplasm | Trehalose [extracellular space] <=> Trehalose [periplasm] | several | - | - | -
trehalose transport via PEP:Pyr PTS, periplasmatic | Phosphoenolpyruvate [cytosol] + Trehalose [periplasm] => Pyruvate [cytosol] + alpha,alpha-Trehalose 6-phosphate [cytosol] | several | 2.7.1.69 | - | -
L-tryptophan diffusion extracellular to periplasm | L-tryptophan [extracellular space] <=> L-tryptophan [periplasm] | several | - | - | -
L-tryptophan reversible transport via proton symport, periplasmatic | H+ [periplasm] + L-tryptophan [periplasm] <=> H+ [cytosol] + L-tryptophan [cytosol] | several | - | - | -
Tryptamine transport out via proton symport, periplasmatic | H+ [cytosol] + Tryptamine [cytosol] => H+ [periplasm] + Tryptamine [periplasm] | several | - | - | -
Tryptamine diffusion extracellular to periplasm | Tryptamine [extracellular space] <=> Tryptamine [periplasm] | several | - | - | -
thiomethyl-sulphoxide-acetaminophen-glucuronide diffusion extracellular to periplasm | thiomethyl-sulphoxide-acetaminophen-glucuronide [extracellular space] <=> thiomethyl-sulphoxide-acetaminophen-glucuronide [periplasm] | several | - | - | -
Glucuronate transport in via proton symport thiomethyl-sulphoxide-acetaminophen-glucuronide, periplasmatic | H+ [periplasm] + thiomethyl-sulphoxide-acetaminophen-glucuronide [periplasm] => H+ [cytosol] + thiomethyl-sulphoxide-acetaminophen-glucuronide [cytosol] | several | - | - | -
thiosulfate(2-) diffusion extracellular to periplasm | thiosulfate(2-) [extracellular space] <=> thiosulfate(2-) [periplasm] | several | - | - | -
thiosulfate transport via ABC system, periplasmatic | ATP [cytosol] + H2O [cytosol] + thiosulfate(2-) [periplasm] => ADP [cytosol] + H+ [cytosol] + phosphate [cytosol] + thiosulfate(2-) [cytosol] | several | 3.6.3.25 | - | -
tetradecanoate (n-C14:0) diffusion extracellular to periplasm | tetradecanoate (n-C14:0) [extracellular space] <=> tetradecanoate (n-C14:0) [periplasm] | several | - | - | -
Tetradecanoate transport via proton symport, periplasmatic | H+ [periplasm] + tetradecanoate (n-C14:0) [periplasm] => H+ [cytosol] + tetradecanoate (n-C14:0) [cytosol] | several | - | - | -
L-tyrosine diffusion extracellular to periplasm | L-tyrosine [extracellular space] <=> L-tyrosine [periplasm] | several | - | - | -
L-tyrosine reversible transport via proton symport, periplasmatic | H+ [periplasm] + L-tyrosine [periplasm] <=> H+ [cytosol] + L-tyrosine [cytosol] | several | - | - | -
uracil diffusion extracellular to periplasm | uracil [extracellular space] <=> uracil [periplasm] | several | - | - | -
uracil transport in via proton symport, periplasmatic | H+ [periplasm] + uracil [periplasm] => H+ [cytosol] + uracil [cytosol] | several | - | - | -
Urea diffusion extracellular to periplasm | Urea [extracellular space] <=> Urea [periplasm] | several | - | - | -
Urea Transport via Facilitate Diffusion, periplasmatic | Urea [periplasm] <=> Urea [cytosol] | several | - | - | -
Uridine diffusion extracellular to periplasm | Uridine [extracellular space] <=> Uridine [periplasm] | several | - | - | -
Uridine Transport in via Proton Symport Reversible, periplasmatic | H+ [periplasm] + Uridine [periplasm] <=> H+ [cytosol] + Uridine [cytosol] | several | - | - | -
L-valine diffusion extracellular to periplasm | L-valine [extracellular space] <=> L-valine [periplasm] | several | - | - | -
L-valine transport via ABC system, periplasmatic | ATP [cytosol] + H2O [cytosol] + L-valine [periplasm] => ADP [cytosol] + H+ [cytosol] + phosphate [cytosol] + L-valine [cytosol] | several | - | - | -
L-valine reversible transport via proton symport, periplasmatic | H+ [periplasm] + L-valine [periplasm] <=> H+ [cytosol] + L-valine [cytosol] | several | - | - | -
L-Valine Transport in via Sodium Symport, periplasmatic | Sodium [periplasm] + L-valine [periplasm] => Sodium [cytosol] + L-valine [cytosol] | several | - | - | -
Xanthine diffusion extracellular to periplasm | Xanthine [extracellular space] <=> Xanthine [periplasm] | several | - | - | -
xanthine transport in via proton symport, periplasmatic | H+ [periplasm] + Xanthine [periplasm] => H+ [cytosol] + Xanthine [cytosol] | several | - | - | -
aldehydo-D-xylose diffusion extracellular to periplasm | aldehydo-D-xylose [extracellular space] <=> aldehydo-D-xylose [periplasm] | several | - | - | -
D-xylose transport via ABC system, periplasmatic | ATP [cytosol] + H2O [cytosol] + aldehydo-D-xylose [periplasm] => ADP [cytosol] + H+ [cytosol] + phosphate [cytosol] + aldehydo-D-xylose [cytosol] | several | - | - | -
D-Xylose Reversible Transport, periplasmatic | aldehydo-D-xylose [periplasm] <=> aldehydo-D-xylose [cytosol] | several | - | - | -
Zinc diffusion extracellular to periplasm | Zinc [extracellular space] <=> Zinc [periplasm] | several | - | - | -
zinc transport via ABC system, periplasmatic | ATP [cytosol] + H2O [cytosol] + Zinc [periplasm] => ADP [cytosol] + H+ [cytosol] + phosphate [cytosol] + Zinc [cytosol] | several | 3.6.3.5 | - | -